Achromobacter xylosoxidans GCA_025818255.1 (cristalzucsd/Achromobacter_xylosoxidans): Tyrosine, Tryptophan, and Phenylalanine Metabolism
Organism: Achromobacter xylosoxidans
22 reactions and 38 genes.
The model file names no subsystems; reactions are grouped by the subsystem or pathway that their identifiers have in BiGG, VMH, KEGG or MetaCyc, so a group may be only a fragment of its pathway.

1. Phenylalanine transaminase (PHETA1), EC 2.6.1.57, 2.6.1.5, 2.6.1.9, 2.6.1.1
   2-Oxoglutarate + L-Phenylalanine ⇌ Phenylpyruvate + L-Glutamate  (cytoplasm)
   Genes: G_MCV6905057__46__1 or G_MCV6905518__46__1 or G_MCV6901989__46__1 or G_MCV6906218__46__1 or G_MCV6906218__46__1 or G_MCV6906335__46__1 or G_MCV6902152__46__1 or G_MCV6902142__46__1 or G_MCV6902464__46__1 or G_MCV6902464__46__1 or G_MCV6901450__46__1 or G_MCV6901718__46__1 or G_MCV6904572__46__1 or G_MCV6904173__46__1 or G_MCV6902103__46__1 or G_MCV6902127__46__1

2. Tyrosine transaminase (TYRTA), EC 2.6.1.57, 2.6.1.5, 2.6.1.9, 2.6.1.1
   2-Oxoglutarate + L-Tyrosine ⇌ 3-(4-Hydroxyphenyl)pyruvate + L-Glutamate  (cytoplasm)
   Genes: G_MCV6904173__46__1 or G_MCV6905565__46__1

3. Prephenate dehydratase (PPNDH), EC 4.2.1.91, 4.2.1.51
   H+ + Prephenate ⇌ Phenylpyruvate + H2O + CO2  (cytoplasm)
   Genes: G_MCV6904268__46__1

4. Quinate dehydrogenase (NADP) (QUINDHyi)
   NADP+ + Quinate → 2 H+ + 3-Dehydroquinate + NADPH  (cytoplasm)
   Genes: G_MCV6903578__46__1

5. 3-dehydroquinate dehydratase, irreversible (DHQTi), EC 4.2.1.10
   3-Dehydroquinate → 3-Dehydroshikimate + H2O  (cytoplasm)
   Genes: G_MCV6905485__46__1

6. Shikimate dehydrogenase (SHK3Dr), EC 1.1.1.25, 1.1.1.282
   H+ + 3-Dehydroshikimate + NADPH ⇌ Shikimate + NADP+  (cytoplasm)
   Genes: G_MCV6903264__46__1 or G_MCV6903264__46__1 or G_MCV6905728__46__1 or G_MCV6903578__46__1

7. Shikimate kinase (SHKK), EC 2.7.1.71
   Shikimate + ATP → H+ + ADP + Shikimate 5-phosphate  (cytoplasm)
   Genes: G_MCV6906092__46__1

8. 3-phosphoshikimate 1-carboxyvinyltransferase (PSCVT), EC 2.5.1.19
   Phosphoenolpyruvate + Shikimate 5-phosphate ⇌ Phosphate + 5-O-(1-Carboxyvinyl)-3-phosphoshikimate  (cytoplasm)
   Genes: G_MCV6901547__46__1

9. Chorismate synthase (CHORS), EC 4.2.3.5
   5-O-(1-Carboxyvinyl)-3-phosphoshikimate → Phosphate + Chorismate  (cytoplasm)
   Genes: G_MCV6901575__46__1

10. Chorismate mutase (CHORM), EC 5.4.99.5
   Chorismate → Prephenate  (cytoplasm)
   Genes: G_MCV6904571__46__1

11. Prephenate dehydrogenase (PPND), EC 1.3.1.12
   NAD+ + Prephenate → 3-(4-Hydroxyphenyl)pyruvate + NADH + CO2  (cytoplasm)
   Genes: G_MCV6901546__46__1

12. Anthranilate synthase (ANS), EC 4.1.3.27
   Chorismate + L-Glutamine → H+ + L-Glutamate + Anthranilate + Pyruvate  (cytoplasm)
   Genes: G_MCV6901889__46__1 and (G_MCV6901890__46__1 or G_MCV6901890__46__1 or G_MCV6901890__46__1)

13. Anthranilate phosphoribosyltransferase (ANPRT), EC 2.4.2.18
   Anthranilate + 5-Phospho-alpha-D-ribose 1-diphosphate → N-(5-Phospho-D-ribosyl)anthranilate + Diphosphate  (cytoplasm)
   Genes: G_MCV6901888__46__1

14. Phosphoribosylanthranilate isomerase (irreversible) (PRAIi), EC 5.3.1.24
   N-(5-Phospho-D-ribosyl)anthranilate → 1-(2-Carboxyphenylamino)-1-deoxy-D-ribulose 5-phosphate  (cytoplasm)
   Genes: G_MCV6903879__46__1 or G_MCV6903879__46__1

15. Indole-3-glycerol-phosphate synthase (IGPS), EC 4.1.1.48
   H+ + 1-(2-Carboxyphenylamino)-1-deoxy-D-ribulose 5-phosphate → C'-(3-Indolyl)-glycerol 3-phosphate + H2O + CO2  (cytoplasm)
   Genes: G_MCV6901887__46__1

16. Tryptophan synthase (indoleglycerol phosphate) (TRPS3), EC 4.1.2.8, 4.2.1.20
   C'-(3-Indolyl)-glycerol 3-phosphate → Glyceraldehyde 3-phosphate + Indole  (cytoplasm)
   Genes: (G_MCV6903376__46__1 or G_MCV6905857__46__1) and (G_MCV6905858__46__1 or G_MCV6903377__46__1)

17. Tryptophanase (L-tryptophan) (TRPAS2), EC 4.1.99.1
   L-Tryptophan + H2O ⇌ Ammonium + Indole + Pyruvate  (cytoplasm)
   Genes: G_MCV6904651__46__1

18. Tryptophan synthase (indole) (TRPS2), EC 4.2.1.122, 4.2.1.20
   L-Serine + Indole → L-Tryptophan + H2O  (cytoplasm)
   Genes: (G_MCV6905857__46__1 or G_MCV6903376__46__1) and (G_MCV6905858__46__1 or G_MCV6903377__46__1)

19. Tryptophan synthase (indoleglycerol phosphate) (TRPS1), EC 4.2.1.20
   L-Serine + C'-(3-Indolyl)-glycerol 3-phosphate → Glyceraldehyde 3-phosphate + L-Tryptophan + H2O  (cytoplasm)
   Genes: (G_MCV6905857__46__1 or G_MCV6903376__46__1) and (G_MCV6905858__46__1 or G_MCV6903377__46__1)

20. Quinate dehydrogenase (QUINDH), EC 1.1.1.24, 1.1.1.282
   NAD+ + Quinate → 2 H+ + 3-Dehydroquinate + NADH  (cytoplasm)
   Genes: G_MCV6903578__46__1

21. 3-deoxy-D-arabino-heptulosonate 7-phosphate synthetase (DDPA), EC 2.5.1.54
   Phosphoenolpyruvate + D-Erythrose 4-phosphate + H2O → Phosphate + 2-Dehydro-3-deoxy-D-arabino-heptonate 7-phosphate  (cytoplasm)
   Genes: G_MCV6901867__46__1 or G_MCV6904519__46__1

22. 3-dehydroquinate synthase (DHQS), EC 4.2.3.4
   2-Dehydro-3-deoxy-D-arabino-heptonate 7-phosphate → Phosphate + 3-Dehydroquinate  (cytoplasm)
   Genes: G_MCV6906091__46__1